One subsystem of modelGb8_bin50 (Angione-Lab/XTREAM-WP2-metabolic-modelling), a genome-scale metabolic model of an organism or community that the file does not name: 42 reactions and 11 genes.
The model file names no subsystems; reactions are grouped by the subsystem or pathway that their identifiers have in BiGG, VMH, KEGG or MetaCyc, so a group may be only a fragment of its pathway.

1. MNXR68734
   4-Hydroxy-benzyl alcohol [extracellular space] <-> 4-Hydroxy-benzyl alcohol [cytosol]

2. Trans-4-Hydroxy-L-proline transport (transport mechanism unknown - evidence from biolog data)
   Trans 4 Hydroxy L proline [extracellular space] <-> Trans 4 Hydroxy L proline [cytosol]

3. 5-Dehydro-D-gluconate transport (transport mechanism unknown - evidence from biolog data)
   5-Dehydro-D-gluconate [extracellular space] <-> 5-Dehydro-D-gluconate [cytosol]

4. 5 Methylthio D ribose transport inout via proton symport
   5-Methylthio-D-ribose [extracellular space] + H+ [extracellular space] -> 5-Methylthio-D-ribose [cytosol] + H+ [cytosol]
   MetaNetX MNXR95090

5. N-Acetyl-D-glucosamine 1-phosphate transport (transport mechanism unknown - evidence from biolog data)
   N-Acetyl-D-glucosamine 1-phosphate [extracellular space] <-> N-Acetyl-D-glucosamine 1-phosphate [cytosol]

6. 2-oxoglutarate reversible transport via symport
   2-Oxoglutarate [cytosol] + H+ [extracellular space] -> 2-Oxoglutarate [extracellular space] + H+ [cytosol]

7. Cellobiose transport via ATP transporter
   ATP [cytosol] + Cellobiose [extracellular space] + H2O [cytosol] -> ADP [cytosol] + Cellobiose [cytosol] + H+ [cytosol] + Phosphate [cytosol]
   Genes: NODE_10860_length_7038_cov_17_459688 or NODE_25849_length_4319_cov_20_201923
   MetaNetX MNXR96587

8. CMP transport inout via proton symport
   CMP [extracellular space] + H+ [extracellular space] -> CMP [cytosol] + H+ [cytosol]
   MetaNetX MNXR96805

9. Cobalt (Co+2) transport via diffusion (extracellular to cytoplasm)
   Co2+ [cytosol] <-> Co2+ [extracellular space]
   Genes: NODE_145325_length_1415_cov_16_679412
   Rhea 28578, 28579; MetaNetX MNXR96821

10. L cystine transport via ABC system
   ATP [cytosol] + L-Cystathionine [extracellular space] + H2O [cytosol] -> ADP [cytosol] + L-Cystathionine [cytosol] + H+ [cytosol] + Phosphate [cytosol]
   MetaNetX MNXR97023

11. Dipeptide transport via ABC system  cgly
   ATP [cytosol] + Cys Gly [extracellular space] + H2O [cytosol] -> ADP [cytosol] + Cys Gly [cytosol] + H+ [cytosol] + Phosphate [cytosol]
   Genes: NODE_10860_length_7038_cov_17_459688 and NODE_25849_length_4319_cov_20_201923
   MetaNetX MNXR96656

12. Dipeptide transport via ABC system  gly asn
   ATP [cytosol] + Gly asn L [extracellular space] + H2O [cytosol] -> ADP [cytosol] + Gly asn L [cytosol] + H+ [cytosol] + Phosphate [cytosol]
   Genes: NODE_10860_length_7038_cov_17_459688 and NODE_25849_length_4319_cov_20_201923
   MetaNetX MNXR97479

13. 5-Deoxy-D-ribose transport by diffusion
   5'-deoxyribose [cytosol] -> 5'-deoxyribose [extracellular space]

14. DTMP transport inout via proton symport
   DTMP [extracellular space] + H+ [extracellular space] -> DTMP [cytosol] + H+ [cytosol]
   MetaNetX MNXR97805

15. Formate transport in via proton symport
   Formate [extracellular space] + H+ [extracellular space] -> Formate [cytosol] + H+ [cytosol]
   Genes: NODE_65086_length_2436_cov_15_310794
   MetaNetX MNXR99621

16. Galactitol transport via PEP:Pyr PTS
   Galactitol [extracellular space] + Phosphoenolpyruvate [cytosol] -> Galactitol 1-phosphate [cytosol] + Pyruvate [cytosol]
   MetaNetX MNXR100018

17. Glycine transport via ABC system
   ATP [cytosol] + Glycine [periplasm] + H2O [cytosol] -> ADP [cytosol] + Glycine [cytosol] + H+ [cytosol] + Phosphate [cytosol]
   Genes: NODE_102368_length_1800_cov_20_635530 and NODE_142500_length_1435_cov_8_908696 and NODE_182466_length_1204_cov_16_550044
   MetaNetX MNXR100367

18. H2s transport (diffusion)
   Hydrogen sulfide [cytosol] <-> Hydrogen sulfide [extracellular space]
   Genes: none (spontaneous)
   MetaNetX MNXR100494

19. Myo-Inositol transport (transport mechanism unknown - evidence from biolog data)
   Myo-Inositol [extracellular space] <-> Myo-Inositol [cytosol]

20. Inosine transport in via proton symport
   H+ [extracellular space] + Inosine [extracellular space] -> H+ [cytosol] + Inosine [cytosol]
   Rhea 29963, 29964; MetaNetX MNXR100850

21. Potassium ABC transporter, EC 3.6.3.10, 3.6.3.12
   ATP [cytosol] + H2O [cytosol] + Potassium [extracellular space] -> ADP [cytosol] + H+ [cytosol] + Potassium [cytosol] + Phosphate [cytosol]
   Rhea 16777, 16778; MetaNetX MNXR100657

22. L-leucine transport in via sodium symport
   L-Leucine [periplasm] + Sodium [periplasm] <-> L-Leucine [cytosol] + Sodium [cytosol]
   Rhea 29263, 29264; MetaNetX MNXR101056

23. L-methionine transport via ABC system
   ATP [cytosol] + H2O [cytosol] + L-Methionine [extracellular space] -> ADP [cytosol] + H+ [cytosol] + L-Methionine [cytosol] + Phosphate [cytosol]
   Rhea 29779, 29780; MetaNetX MNXR101489

24. Magnesium transport in/out via permease (no H+)
   Magnesium [cytosol] <-> Magnesium [extracellular space]
   Genes: NODE_145325_length_1415_cov_16_679412
   Rhea 29827, 29828; MetaNetX MNXR101507

25. Manganese transport via ABC system, EC 3.6.3.35
   ATP [cytosol] + H2O [cytosol] + Manganese [extracellular space] -> ADP [cytosol] + H+ [cytosol] + Manganese [cytosol] + Phosphate [cytosol]
   Genes: NODE_145489_length_1414_cov_14_538631 or NODE_1807_length_16540_cov_20_419412
   Rhea 17365, 17366; MetaNetX MNXR101680

26. Phosphate transport via ABC system, EC 3.6.3.27
   ATP [cytosol] + H2O [cytosol] + Phosphate [extracellular space] -> ADP [cytosol] + H+ [cytosol] + 2 Phosphate [cytosol]
   Genes: NODE_32_length_67034_cov_24_504905
   Rhea 24440, 24441; MetaNetX MNXR102870

27. Propanoyl phosphate transport (transport mechanism unknown - evidence from biolog data)
   Propanoyl phosphate [extracellular space] <-> Propanoyl phosphate [cytosol]

28. Riboflavin transport in via proton symport
   H+ [extracellular space] + Riboflavin C17H20N4O6 [extracellular space] -> H+ [cytosol] + Riboflavin C17H20N4O6 [cytosol]
   MetaNetX MNXR104030

29. L-Rhamnose transport (transport mechanism unknown - evidence from biolog data)
   L-Rhamnose [extracellular space] <-> L-Rhamnose [cytosol]

30. L-rhamnose transport (ATP-dependent)
   ATP [cytosol] + H2O [cytosol] + L-Rhamnose [extracellular space] -> ADP [cytosol] + H+ [cytosol] + Phosphate [cytosol] + L-Rhamnose [cytosol]
   Genes: NODE_22359_length_4707_cov_17_158641
   MetaNetX MNXR104040

31. L-serine transport via ABC system (periplasm)
   ATP [cytosol] + H2O [cytosol] + L-Serine [periplasm] -> ADP [cytosol] + H+ [cytosol] + Phosphate [cytosol] + L-Serine [cytosol]
   Genes: NODE_102368_length_1800_cov_20_635530 and NODE_142500_length_1435_cov_8_908696 and NODE_182466_length_1204_cov_16_550044
   MetaNetX MNXR104351

32. SKMt2
   H+ [extracellular space] + Shikimate [extracellular space] -> H+ [cytosol] + Shikimate [cytosol]
   Rhea 28971, 28972; MetaNetX MNXR104393

33. STFRNAt
   Staphyloferrin A [cytosol] -> Staphyloferrin A [extracellular space]

34. Sulfur diffusion
   Sulfur [extracellular space] <-> Sulfur [cytosol]
   Genes: none (spontaneous)
   MetaNetX MNXR138845

35. L valine reversible transport via proton symport
   H+ [extracellular space] + L-Valine [extracellular space] -> H+ [cytosol] + L-Valine [cytosol]
   MetaNetX MNXR105188

36. D-xylose transport via ABC system
   ATP [cytosol] + H2O [cytosol] + D-Xylose [extracellular space] -> ADP [cytosol] + H+ [cytosol] + Phosphate [cytosol] + D-Xylose [cytosol]
   Genes: NODE_25849_length_4319_cov_20_201923 or (NODE_22359_length_4707_cov_17_158641 and NODE_25849_length_4319_cov_20_201923)
   Rhea 29899, 29900; MetaNetX MNXR105268

37. Zinc transport via ABC system, EC 3.6.3.5
   ATP [cytosol] + H2O [cytosol] + Zinc [extracellular space] -> ADP [cytosol] + H+ [cytosol] + Phosphate [cytosol] + Zinc [cytosol]
   Genes: NODE_145489_length_1414_cov_14_538631
   Rhea 29795, 29796; MetaNetX MNXR105281

38. Facilitated diffusion
   Folate [extracellular space] -> Folate [cytosol]
   MetaNetX MNXR105408

39. Chloride transport via proton antiport (2:1) (periplasm)
   2 Chloride [cytosol] + H+ [extracellular space] -> 2 Chloride [extracellular space] + H+ [cytosol]
   Rhea 29567, 29568; MetaNetX MNXR96796

40. Major Facilitator(MFS) TCDB:2.A.1.14.6
   Chloride [extracellular space] <-> Chloride [cytosol]
   Rhea 29823, 29824; MetaNetX MNXR96797

41. Copper transport via ABC system, EC 3.6.3.4
   ATP [cytosol] + Copper [extracellular space] + H2O [cytosol] -> ADP [cytosol] + Copper [cytosol] + H+ [cytosol] + Phosphate [cytosol]
   Rhea 10376, 10377; MetaNetX MNXR96952

42. Copper transport out via proton antiport
   Copper [cytosol] + H+ [extracellular space] -> Copper [extracellular space] + H+ [cytosol]

Genes: NODE_10860_length_7038_cov_17_459688, NODE_25849_length_4319_cov_20_201923, NODE_145325_length_1415_cov_16_679412, NODE_65086_length_2436_cov_15_310794, NODE_102368_length_1800_cov_20_635530, NODE_142500_length_1435_cov_8_908696, NODE_182466_length_1204_cov_16_550044, NODE_145489_length_1414_cov_14_538631, NODE_1807_length_16540_cov_20_419412, NODE_32_length_67034_cov_24_504905, NODE_22359_length_4707_cov_17_158641

Subsystem: Transport